One subsystem of Path2Models BMID000000141972, a genome-scale metabolic model of Halobacterium salinarum (strain ATCC 29341 / DSM 671 / R1): 2 reactions and 3 genes.
The model assigns no subsystems; reactions are grouped by the KEGG pathway of their KEGG reaction, so a group may be only a fragment of its pathway. Arrows are two-way because the pipeline did not curate directions.

1. chorismate hydroxymutase, EC 5.4.4.2, 5.4.99.6
   chorismate(2-) ⇌ isochorismate(2-)  (intracellular)
   Genes: OE_RS04210 [OE2566R] or MetaCyc_GJVF_894_MONOMER
   KEGG R01717

2. Isochorismate pyruvate-hydrolase, EC 3.3.2.1
   H2O + isochorismate(2-) ⇌ 2,3-dihydroxy-2,3-dihydrobenzoate + pyruvate  (intracellular)
   Genes: MetaCyc_GJVF_2071_MONOMER
   KEGG R03037

Subsystem: Biosynthesis of siderophore group nonribosomal peptides